One subsystem of Path2Models BMID000000141683, a genome-scale metabolic model of Flavobacterium indicum (strain DSM 17447 / CIP 109464 / GPTSA100-9): 17 reactions and 15 genes.
The model assigns no subsystems; reactions are grouped by the KEGG pathway of their KEGG reaction, so a group may be only a fragment of its pathway. Arrows are two-way because the pipeline did not curate directions.

- H(+) + 2 pyruvate <=> CO(2) + 2-acetyllactate in the intracellular. pyruvate:pyruvate acetaldehydetransferase (decarboxylating) (EC 2.2.1.6, 4.1.3.18), encoded by KQS_05835 or KQS_05840.
- H(+) + 2-acetyllactate + NADPH <=> NADP(+) + 2,3-dihydroxy-3-methylbutanoate in the intracellular. 2,3-Dihydroxy-3-methylbutanoate:NADP+ oxidoreductase (isomerizing) (EC 1.1.1.86), encoded by KQS_05845.
- 2,3-dihydroxy-3-methylbutanoate <=> H2O + 3-methyl-2-oxobutanoate in the intracellular. 2,3-Dihydroxy-3-methylbutanoate hydro-lyase (EC 4.2.1.9), encoded by KQS_05830.
- 3-methyl-2-oxobutanoate + L-glutamate <=> L-valine zwitterion + 2-oxoglutarate in the intracellular. L-Valine:2-oxoglutarate aminotransferase (EC 2.6.1.42, 2.6.1.6), encoded by KQS_05825 or KQS_06180 or KQS_07505 or KQS_03905.
- (6R)-5,10-methylenetetrahydrofolate + H2O + 3-methyl-2-oxobutanoate <=> (6S)-5,6,7,8-tetrahydrofolate + 2-dehydropantoate in the intracellular. 5,10-Methylenetetrahydrofolate:3-methyl-2-oxobutanoate hydroxymethyltransferase (EC 2.1.2.11), encoded by KQS_08610.
- H(+) + L-aspartate(1-) <=> CO(2) + beta-alanine zwitterion in the intracellular. L-aspartate 1-carboxy-lyase (beta-alanine-forming) (EC 4.1.1.11, 4.1.1.15), encoded by KQS_12595.
- H(+) + diphosphate(3-) + AMP + (R)-pantothenate <=> beta-alanine zwitterion + ATP + (R)-pantoate in the intracellular. (R)-Pantoate:beta-alanine ligase (AMP-forming) (EC 6.3.2.1), encoded by KQS_12590.
- H2O + (R)-pantothenate <=> beta-alanine zwitterion + (R)-pantoate in the intracellular. Pantothenate amidohydrolase (EC 3.5.1.22), encoded by KQS_12590.
- H(+) + N-[(R)-4-phosphonatopantothenoyl]-L-cysteinate <=> CO(2) + D-pantetheine 4'-phosphate in the intracellular. N-[(R)-4'-Phosphopantothenoyl]-L-cysteine carboxy-lyase (EC 4.1.1.36), encoded by KQS_09390.
- H(+) + D-pantetheine 4'-phosphate + ADP <=> pantetheine + ATP in the intracellular. ATP:pantothenate 4'-phosphotransferase (EC 2.7.1.33, 2.7.1.34), encoded by KQS_12230.
- H(+) + ATP + D-pantetheine 4'-phosphate <=> diphosphate(3-) + 3'-dephospho-CoA(2-) in the intracellular. ATP:pantetheine-4'-phosphate adenylyltransferase (EC 2.7.7.3), encoded by KQS_06365.
- H(+) + CoA + ADP <=> ATP + 3'-dephospho-CoA(2-) in the intracellular. ATP:dephospho-CoA 3'-phosphotransferase (EC 2.7.1.24), encoded by KQS_09355.
- H2O + 3'-dephospho-CoA(2-) <=> 2 H(+) + AMP + D-pantetheine 4'-phosphate in the intracellular. Dephospho-CoA nucleotidohydrolase (EC 3.6.1.9), encoded by KQS_06365.
- H(+) + diphosphate(3-) + AMP + N-[(R)-4-phosphonatopantothenoyl]-L-cysteinate <=> ATP + (R)-4'-phosphopantothenate + L-cysteine zwitterion in the intracellular. (R)-4'-Phosphopantothenate:L-cysteine ligase (EC 6.3.2.5), encoded by KQS_09390.
- (R)-4'-phosphopantothenate + L-cysteine zwitterion + CTP(3-) <=> H(+) + diphosphate(3-) + CMP + N-[(R)-4-phosphonatopantothenoyl]-L-cysteinate in the intracellular. (R)-4'-Phosphopantothenate:L-cysteine ligase (EC 6.3.2.5), encoded by KQS_09390.
- H(+) + N-[(R)-4-phosphonatopantothenoyl]-L-cysteinate + ADP <=> ATP + N-[(R)-pantothenoyl]-L-cysteinate in the intracellular. ATP:pantothenate 4'-phosphotransferase (EC 2.7.1.33), encoded by KQS_12230.
- H(+) + (R)-4'-phosphopantothenate + ADP <=> ATP + (R)-pantothenate in the intracellular. ATP:pantothenate 4'-phosphotransferase (EC 2.7.1.33), encoded by KQS_12230.

Subsystem: Pantothenate and CoA biosynthesis